ABC transporter in Pseudomonas aeruginosa PAO1 (part 1 of 6)
Subsystem of genome-scale metabolic model for Pseudomonas aeruginosa PAO1 (medeirosfilho1/Integration-paeruginosa), a genome-scale metabolic model of Pseudomonas aeruginosa PAO1. It holds 197 reactions and 229 genes.

1. Orthophosphate import via ABC system (periplasm to cytoplasm, irreversible), EC 3.6.3.27, 3.A.1.7.-, 7.3.2.1
   H2O [cytosol] + ATP [cytosol] + Phosphate [periplasm] → ADP [cytosol] + 2 Phosphate [cytosol] + H+ [cytosol]
   Genes: (PA2548 and pstB [PA5366] and pstA [PA5367] and pstC [PA5368]) or (pstB [PA5366] and pstA [PA5367] and pstC [PA5368] and pstS [PA5369])
   Note: PROTEIN_ASSOCIATION: (PA2548 or PstS) and PstC and PstA and PstB
PROTEIN_CLASS: 3.A.1.7
SOURCE: iMO1056|Opt208964
DGR: -6.82
DGR_ERROR: 0.72
KEGG: null
METACYC: RXNBWI-115520.ce
BIGG: PIabc
IMO1056: PIabc
KEGG_PATHWAY: null
METACYC_PATHWAY: null
MODELSEED_PATHWAY: null
REFERENCES: null

2. L-Glutamate import via ABC system (periplasm to cytoplasm, irreversible), EC 3.6.3.21
   H2O [cytosol] + ATP [cytosol] + L-Glutamate [periplasm] → ADP [cytosol] + Phosphate [cytosol] + L-Glutamate [cytosol] + H+ [cytosol]
   Genes: (PA1339 and PA1340 and PA1341 and PA1342) or (PA1339 and PA1340 and PA1341 and PA5082)
   Note: PROTEIN_ASSOCIATION: (PA1342 or PA5082) and PA1340 and PA1341 and PA1339
PROTEIN_CLASS: 3.A.1.3.4|3.A.1.3.19
SOURCE: iMO1056|Opt208964
DGR: -6.82
DGR_ERROR: 0.72
KEGG: null
METACYC: 3.6.3.21-RXN.ce.metaexp.GLT_GLT
BIGG: GLUabc
IMO1056: GLUabc
KEGG_PATHWAY: null
METACYC_PATHWAY: null
MODELSEED_PATHWAY: null
REFERENCES: null

3. D-Glucose import via ABC system (periplasm to cytoplasm, irreversible), EC 7.5.2.-
   H2O [cytosol] + ATP [cytosol] + D-Glucose [periplasm] → ADP [cytosol] + Phosphate [cytosol] + D-Glucose [cytosol] + H+ [cytosol]
   Genes: (PA0136 and PA0137 and PA0138 and PA0146) or (PA3187 and PA3188 and PA3189 and PA3190)
   Note: PROTEIN_ASSOCIATION: (PA3190 and PA3189 and PA3188 and PA3187) or (PA0146 and PA0136 and PA0137 and PA0138)
PROTEIN_CLASS: 3.A.1.1.24|3.A.1.1.30
SOURCE: iMO1056
DGR: -6.82
DGR_ERROR: 0.72
KEGG: null
METACYC: null
BIGG: GLCabc
IMO1056: GLCabc
KEGG_PATHWAY: null
METACYC_PATHWAY: null
MODELSEED_PATHWAY: null
REFERENCES: null

4. Manganese import via ABC system (periplasm to cytoplasm, irreversible), EC 3.6.3.35, 3.A.1.15.-, 7.2.2.c
   H2O [cytosol] + ATP [cytosol] + Mn2+ [periplasm] → ADP [cytosol] + Phosphate [cytosol] + Mn2+ [cytosol] + H+ [cytosol]
   Genes: (PA2407 and PA2408 and PA2409) or (PA2407 and PA2408 and znuB [PA5501]) or (PA2407 and PA2409 and znuC [PA5500]) or (PA2407 and znuC [PA5500] and znuB [PA5501]) or (PA2408 and PA2409 and PA2410) or (PA2408 and PA2409 and PA5498) or (PA2408 and PA2410 and znuB [PA5501]) or (PA2408 and PA5498 and znuB [PA5501]) or (PA2409 and PA2410 and znuC [PA5500]) or (PA2409 and PA5498 and znuC [PA5500]) or (PA2410 and znuC [PA5500] and znuB [PA5501]) or (PA5498 and znuC [PA5500] and znuB [PA5501])
   Note: PROTEIN_ASSOCIATION: (PA2407 or PA2410 or PA5498) and (PA2408 or ZnuC) and (PA2409 or ZnuB)
PROTEIN_CLASS: 3.A.1.15.3|3.A.1.15.5
SOURCE: iMO1056
DGR: -6.82
DGR_ERROR: 0.72
KEGG: null
METACYC: 3.6.3.35-RXN.ce
BIGG: MNabc
IMO1056: MNabc
KEGG_PATHWAY: null
METACYC_PATHWAY: null
MODELSEED_PATHWAY: null
REFERENCES: null

5. L-Lysine import via ABC system (periplasm to cytoplasm, irreversible), EC 3.6.3.21
   H2O [cytosol] + ATP [cytosol] + L-Lysine [periplasm] → ADP [cytosol] + Phosphate [cytosol] + L-Lysine [cytosol] + H+ [cytosol]
   Genes: (hisQ [PA2924] and hisM [PA2925] and hisP [PA2926]) or (PA5152 and PA5153 and PA5154 and PA5155)
   Note: PROTEIN_ASSOCIATION: (PA2924 and PA2925 and PA2926) or (PA5152 and PA5153 and PA5154 and PA5155)
PROTEIN_CLASS: 3.A.1.3.1|3.A.1.3
SOURCE: iMO1056
DGR: -6.82
DGR_ERROR: 0.72
KEGG: null
METACYC: 3.6.3.21-RXN.ce.metaexp.LYS_LYS
BIGG: LYSabc
IMO1056: LYSabc
KEGG_PATHWAY: null
METACYC_PATHWAY: null
MODELSEED_PATHWAY: null
REFERENCES: null

6. L-Aspartate import via ABC system (periplasm to cytoplasm, irreversible), EC 3.6.3.21
   H2O [cytosol] + ATP [cytosol] + L-Aspartate [periplasm] → ADP [cytosol] + Phosphate [cytosol] + L-Aspartate [cytosol] + H+ [cytosol]
   Genes: (PA1339 and PA1340 and PA1341 and PA1342) or (PA1339 and PA1340 and PA1341 and PA5082)
   Note: PROTEIN_ASSOCIATION: (PA1342 or PA5082) and PA1340 and PA1341 and PA1339
PROTEIN_CLASS: 3.A.1.3.4|3.A.1.3.19
SOURCE: iMO1056|Opt208964
DGR: -6.82
DGR_ERROR: 0.72
KEGG: null
METACYC: 3.6.3.21-RXN.ce.metaexp.L-ASPARTATE_L-ASPARTATE
BIGG: ASPabc
IMO1056: ASPabc
KEGG_PATHWAY: null
METACYC_PATHWAY: null
MODELSEED_PATHWAY: null
REFERENCES: null

7. Sulfate import via ABC system (periplasm to cytoplasm, irreversible), EC 3.6.3.25
   H2O [cytosol] + ATP [cytosol] + Sulfate [periplasm] → ADP [cytosol] + Phosphate [cytosol] + Sulfate [cytosol] + H+ [cytosol]
   Genes: (cysA [PA0280] and cysW [PA0281] and cysT [PA0282] and sbp [PA0283]) or (cysA [PA0280] and cysW [PA0281] and cysT [PA0282] and cysP [PA1493]) or (cysC [PA1393] and cysH [PA1756] and cysI [PA1838] and cysN [PA4442] and cysD [PA4443] and PA4513) or (cysC [PA1393] and cysH [PA1756] and PA4130 and cysN [PA4442] and cysD [PA4443] and PA4513)
   Note: PROTEIN_ASSOCIATION: ((Sbp or CysP) and CysT and CysW and CysA) or (CysC and CysN and CysD and CysH and PA4513 and (CysI or PA4130))
PROTEIN_CLASS: 3.A.1.6.1|3.A.1.6.3
SOURCE: iMO1056|Opt208964
DGR: -6.82
DGR_ERROR: 0.72
KEGG: null
METACYC: 3.6.3.25-RXN.ce
BIGG: SULabc
IMO1056: SULabc
KEGG_PATHWAY: null
METACYC_PATHWAY: null
MODELSEED_PATHWAY: null
REFERENCES: null

8. L-Arginine import via ABC system (periplasm to cytoplasm, irreversible), EC 3.6.3.21, 3.A.1.3.-
   H2O [cytosol] + ATP [cytosol] + L-Arginine [periplasm] → ADP [cytosol] + Phosphate [cytosol] + L-Arginine [cytosol] + H+ [cytosol]
   Genes: (aotJ [PA0888] and aotQ [PA0889] and aotM [PA0890] and aotP [PA0892]) or (aotQ [PA0889] and aotM [PA0890] and aotP [PA0892] and PA3865) or (hisJ [PA2923] and hisQ [PA2924] and hisM [PA2925] and hisP [PA2926])
   Note: PROTEIN_ASSOCIATION: (HisJ and HisM and HisQ and HisP) or ((AotJ or PA3865) and AotM and AotQ and AotP)
PROTEIN_CLASS: 3.A.1.3.1|3.A.1.3.11
SOURCE: iMO1056|Opt208964
DGR: -6.82
DGR_ERROR: 0.72
KEGG: null
METACYC: 3.6.3.21-RXN.ce.metaexp.ARG_ARG
BIGG: ARGabc
IMO1056: ARGabc
KEGG_PATHWAY: null
METACYC_PATHWAY: null
MODELSEED_PATHWAY: null
REFERENCES: null

9. L-Glutamine import via ABC system (periplasm to cytoplasm, irreversible), EC 3.6.3.21, 7.4.2.1
   H2O [cytosol] + ATP [cytosol] + L-Glutamine [periplasm] → ADP [cytosol] + Phosphate [cytosol] + L-Glutamine [cytosol] + H+ [cytosol]
   Genes: (PA0777 and PA1256 and PA1257) or (PA0777 and PA1256 and PA1258) or (PA0777 and PA1256 and PA2202) or (PA0777 and PA1256 and PA2203) or (PA0777 and PA1256 and PA4193) or (PA0777 and PA1256 and PA4194) or (PA0777 and PA1256 and PA5075) or (PA0777 and PA1256 and PA5154) or (PA0777 and PA1256 and PA5155) or (PA0777 and PA1257 and PA4192) or (PA0777 and PA1257 and PA5074) or (PA0777 and PA1257 and PA5152) or (PA0777 and PA1258 and PA4192) or (PA0777 and PA1258 and PA5074) or (PA0777 and PA1258 and PA5152) or (PA0777 and PA2202 and PA4192) or (PA0777 and PA2202 and PA5074) or (PA0777 and PA2202 and PA5152) or (PA0777 and PA2203 and PA4192) or (PA0777 and PA2203 and PA5074) or (PA0777 and PA2203 and PA5152) or (PA0777 and PA4192 and PA4193) or (PA0777 and PA4192 and PA4194) or (PA0777 and PA4192 and PA5075) or (PA0777 and PA4192 and PA5154) or (PA0777 and PA4192 and PA5155) or (PA0777 and PA4193 and PA5074) or (PA0777 and PA4193 and PA5152) or (PA0777 and PA4194 and PA5074) or (PA0777 and PA4194 and PA5152) or (PA0777 and PA5074 and PA5075) or (PA0777 and PA5074 and PA5154) or (PA0777 and PA5074 and PA5155) or (PA0777 and PA5075 and PA5152) or (PA0777 and PA5152 and PA5154) or (PA0777 and PA5152 and PA5155) or (PA1256 and PA1257 and PA1260) or (PA1256 and PA1257 and PA2204) or (PA1256 and PA1257 and PA2902) or (PA1256 and PA1257 and PA4027) or (PA1256 and PA1257 and PA4195) or (PA1256 and PA1257 and PA5076) or (PA1256 and PA1257 and PA5137) or (PA1256 and PA1257 and PA5139) or (PA1256 and PA1257 and PA5153) or (PA1256 and PA1257 and PA5270) or (PA1256 and PA1258 and PA1260) or (PA1256 and PA1258 and PA2204) or (PA1256 and PA1258 and PA2902) or (PA1256 and PA1258 and PA4027) or (PA1256 and PA1258 and PA4195) or (PA1256 and PA1258 and PA5076) or (PA1256 and PA1258 and PA5137) or (PA1256 and PA1258 and PA5139) or (PA1256 and PA1258 and PA5153) or (PA1256 and PA1258 and PA5270) or (PA1256 and PA1260 and PA2202) or (PA1256 and PA1260 and PA2203) or (PA1256 and PA1260 and PA4193) or (PA1256 and PA1260 and PA4194) or (PA1256 and PA1260 and PA5075) or (PA1256 and PA1260 and PA5154) or (PA1256 and PA1260 and PA5155) or (PA1256 and PA2202 and PA2204) or (PA1256 and PA2202 and PA2902) or (PA1256 and PA2202 and PA4027) or (PA1256 and PA2202 and PA4195) or (PA1256 and PA2202 and PA5076) or (PA1256 and PA2202 and PA5137) or (PA1256 and PA2202 and PA5139) or (PA1256 and PA2202 and PA5153) or (PA1256 and PA2202 and PA5270) or (PA1256 and PA2203 and PA2204) or (PA1256 and PA2203 and PA2902) or (PA1256 and PA2203 and PA4027) or (PA1256 and PA2203 and PA4195) or (PA1256 and PA2203 and PA5076) or (PA1256 and PA2203 and PA5137) or (PA1256 and PA2203 and PA5139) or (PA1256 and PA2203 and PA5153) or (PA1256 and PA2203 and PA5270) or (PA1256 and PA2204 and PA4193) or (PA1256 and PA2204 and PA4194) or (PA1256 and PA2204 and PA5075) or (PA1256 and PA2204 and PA5154) or (PA1256 and PA2204 and PA5155) or (PA1256 and PA2902 and PA4193) or (PA1256 and PA2902 and PA4194) or (PA1256 and PA2902 and PA5075) or (PA1256 and PA2902 and PA5154) or (PA1256 and PA2902 and PA5155) or (PA1256 and PA4027 and PA4193) or (PA1256 and PA4027 and PA4194) or (PA1256 and PA4027 and PA5075) or (PA1256 and PA4027 and PA5154) or (PA1256 and PA4027 and PA5155) or (PA1256 and PA4193 and PA4195) or (PA1256 and PA4193 and PA5076) or (PA1256 and PA4193 and PA5137) or (PA1256 and PA4193 and PA5139) or (PA1256 and PA4193 and PA5153) or (PA1256 and PA4193 and PA5270) or (PA1256 and PA4194 and PA4195) or (PA1256 and PA4194 and PA5076) or (PA1256 and PA4194 and PA5137) or (PA1256 and PA4194 and PA5139) or (PA1256 and PA4194 and PA5153) or (PA1256 and PA4194 and PA5270) or (PA1256 and PA4195 and PA5075) or (PA1256 and PA4195 and PA5154) or (PA1256 and PA4195 and PA5155) or (PA1256 and PA5075 and PA5076) or (PA1256 and PA5075 and PA5137) or (PA1256 and PA5075 and PA5139) or (PA1256 and PA5075 and PA5153) or (PA1256 and PA5075 and PA5270) or (PA1256 and PA5076 and PA5154) or (PA1256 and PA5076 and PA5155) or (PA1256 and PA5137 and PA5154) or (PA1256 and PA5137 and PA5155) or (PA1256 and PA5139 and PA5154) or (PA1256 and PA5139 and PA5155) or (PA1256 and PA5153 and PA5154) or (PA1256 and PA5153 and PA5155) or (PA1256 and PA5154 and PA5270) or (PA1256 and PA5155 and PA5270) or (PA1257 and PA1260 and PA4192) or (PA1257 and PA1260 and PA5074) or (PA1257 and PA1260 and PA5152) or (PA1257 and PA2204 and PA4192) or (PA1257 and PA2204 and PA5074) or (PA1257 and PA2204 and PA5152) or (PA1257 and PA2902 and PA4192) or (PA1257 and PA2902 and PA5074) or (PA1257 and PA2902 and PA5152) or (PA1257 and PA4027 and PA4192) or (PA1257 and PA4027 and PA5074) or (PA1257 and PA4027 and PA5152) or (PA1257 and PA4192 and PA4195) or (PA1257 and PA4192 and PA5076) or (PA1257 and PA4192 and PA5137) or (PA1257 and PA4192 and PA5139) or (PA1257 and PA4192 and PA5153) or (PA1257 and PA4192 and PA5270) or (PA1257 and PA4195 and PA5074) or (PA1257 and PA4195 and PA5152) or (PA1257 and PA5074 and PA5076) or (PA1257 and PA5074 and PA5137) or (PA1257 and PA5074 and PA5139) or (PA1257 and PA5074 and PA5153) or (PA1257 and PA5074 and PA5270) or (PA1257 and PA5076 and PA5152) or (PA1257 and PA5137 and PA5152) or (PA1257 and PA5139 and PA5152) or (PA1257 and PA5152 and PA5153) or (PA1257 and PA5152 and PA5270) or (PA1258 and PA1260 and PA4192) or (PA1258 and PA1260 and PA5074) or (PA1258 and PA1260 and PA5152) or (PA1258 and PA2204 and PA4192) or (PA1258 and PA2204 and PA5074) or (PA1258 and PA2204 and PA5152) or (PA1258 and PA2902 and PA4192) or (PA1258 and PA2902 and PA5074) or (PA1258 and PA2902 and PA5152) or (PA1258 and PA4027 and PA4192) or (PA1258 and PA4027 and PA5074) or (PA1258 and PA4027 and PA5152) or (PA1258 and PA4192 and PA4195) or (PA1258 and PA4192 and PA5076) or (PA1258 and PA4192 and PA5137) or (PA1258 and PA4192 and PA5139) or (PA1258 and PA4192 and PA5153) or (PA1258 and PA4192 and PA5270) or (PA1258 and PA4195 and PA5074) or (PA1258 and PA4195 and PA5152) or (PA1258 and PA5074 and PA5076) or (PA1258 and PA5074 and PA5137) or (PA1258 and PA5074 and PA5139) or (PA1258 and PA5074 and PA5153) or (PA1258 and PA5074 and PA5270) or (PA1258 and PA5076 and PA5152) or (PA1258 and PA5137 and PA5152) or (PA1258 and PA5139 and PA5152) or (PA1258 and PA5152 and PA5153) or (PA1258 and PA5152 and PA5270) or (PA1260 and PA2202 and PA4192) or (PA1260 and PA2202 and PA5074) or (PA1260 and PA2202 and PA5152) or (PA1260 and PA2203 and PA4192) or (PA1260 and PA2203 and PA5074) or (PA1260 and PA2203 and PA5152) or (PA1260 and PA4192 and PA4193) or (PA1260 and PA4192 and PA4194) or (PA1260 and PA4192 and PA5075) or (PA1260 and PA4192 and PA5154) or (PA1260 and PA4192 and PA5155) or (PA1260 and PA4193 and PA5074) or (PA1260 and PA4193 and PA5152) or (PA1260 and PA4194 and PA5074) or (PA1260 and PA4194 and PA5152) or (PA1260 and PA5074 and PA5075) or (PA1260 and PA5074 and PA5154) or (PA1260 and PA5074 and PA5155) or (PA1260 and PA5075 and PA5152) or (PA1260 and PA5152 and PA5154) or (PA1260 and PA5152 and PA5155) or (PA2202 and PA2204 and PA4192) or (PA2202 and PA2204 and PA5074) or (PA2202 and PA2204 and PA5152) or (PA2202 and PA2902 and PA4192) or (PA2202 and PA2902 and PA5074) or (PA2202 and PA2902 and PA5152) or (PA2202 and PA4027 and PA4192) or (PA2202 and PA4027 and PA5074) or (PA2202 and PA4027 and PA5152) or (PA2202 and PA4192 and PA4195) or (PA2202 and PA4192 and PA5076) or (PA2202 and PA4192 and PA5137) or (PA2202 and PA4192 and PA5139) or (PA2202 and PA4192 and PA5153) or (PA2202 and PA4192 and PA5270) or (PA2202 and PA4195 and PA5074) or (PA2202 and PA4195 and PA5152) or (PA2202 and PA5074 and PA5076) or (PA2202 and PA5074 and PA5137) or (PA2202 and PA5074 and PA5139) or (PA2202 and PA5074 and PA5153) or (PA2202 and PA5074 and PA5270) or (PA2202 and PA5076 and PA5152) or (PA2202 and PA5137 and PA5152) or (PA2202 and PA5139 and PA5152) or (PA2202 and PA5152 and PA5153) or (PA2202 and PA5152 and PA5270) or (PA2203 and PA2204 and PA4192) or (PA2203 and PA2204 and PA5074) or (PA2203 and PA2204 and PA5152) or (PA2203 and PA2902 and PA4192) or (PA2203 and PA2902 and PA5074) or (PA2203 and PA2902 and PA5152) or (PA2203 and PA4027 and PA4192) or (PA2203 and PA4027 and PA5074) or (PA2203 and PA4027 and PA5152) or (PA2203 and PA4192 and PA4195) or (PA2203 and PA4192 and PA5076) or (PA2203 and PA4192 and PA5137) or (PA2203 and PA4192 and PA5139) or (PA2203 and PA4192 and PA5153) or (PA2203 and PA4192 and PA5270) or (PA2203 and PA4195 and PA5074) or (PA2203 and PA4195 and PA5152) or (PA2203 and PA5074 and PA5076) or (PA2203 and PA5074 and PA5137) or (PA2203 and PA5074 and PA5139) or (PA2203 and PA5074 and PA5153) or (PA2203 and PA5074 and PA5270) or (PA2203 and PA5076 and PA5152) or (PA2203 and PA5137 and PA5152) or (PA2203 and PA5139 and PA5152) or (PA2203 and PA5152 and PA5153) or (PA2203 and PA5152 and PA5270) or (PA2204 and PA4192 and PA4193) or (PA2204 and PA4192 and PA4194) or (PA2204 and PA4192 and PA5075) or (PA2204 and PA4192 and PA5154) or (PA2204 and PA4192 and PA5155) or (PA2204 and PA4193 and PA5074) or (PA2204 and PA4193 and PA5152) or (PA2204 and PA4194 and PA5074) or (PA2204 and PA4194 and PA5152) or (PA2204 and PA5074 and PA5075) or (PA2204 and PA5074 and PA5154) or (PA2204 and PA5074 and PA5155) or (PA2204 and PA5075 and PA5152) or (PA2204 and PA5152 and PA5154) or (PA2204 and PA5152 and PA5155) or (PA2902 and PA4192 and PA4193) or (PA2902 and PA4192 and PA4194) or (PA2902 and PA4192 and PA5075) or (PA2902 and PA4192 and PA5154) or (PA2902 and PA4192 and PA5155) or (PA2902 and PA4193 and PA5074) or (PA2902 and PA4193 and PA5152) or (PA2902 and PA4194 and PA5074) or (PA2902 and PA4194 and PA5152) or (PA2902 and PA5074 and PA5075) or (PA2902 and PA5074 and PA5154) or (PA2902 and PA5074 and PA5155) or (PA2902 and PA5075 and PA5152) or (PA2902 and PA5152 and PA5154) or (PA2902 and PA5152 and PA5155) or (PA4027 and PA4192 and PA4193) or (PA4027 and PA4192 and PA4194) or (PA4027 and PA4192 and PA5075) or (PA4027 and PA4192 and PA5154) or (PA4027 and PA4192 and PA5155) or (PA4027 and PA4193 and PA5074) or (PA4027 and PA4193 and PA5152) or (PA4027 and PA4194 and PA5074) or (PA4027 and PA4194 and PA5152) or (PA4027 and PA5074 and PA5075) or (PA4027 and PA5074 and PA5154) or (PA4027 and PA5074 and PA5155) or (PA4027 and PA5075 and PA5152) or (PA4027 and PA5152 and PA5154) or (PA4027 and PA5152 and PA5155) or (PA4192 and PA4193 and PA4195) or (PA4192 and PA4193 and PA5076) or (PA4192 and PA4193 and PA5137) or (PA4192 and PA4193 and PA5139) or (PA4192 and PA4193 and PA5153) or (PA4192 and PA4193 and PA5270) or (PA4192 and PA4194 and PA4195) or (PA4192 and PA4194 and PA5076) or (PA4192 and PA4194 and PA5137) or (PA4192 and PA4194 and PA5139) or (PA4192 and PA4194 and PA5153) or (PA4192 and PA4194 and PA5270) or (PA4192 and PA4195 and PA5075) or (PA4192 and PA4195 and PA5154) or (PA4192 and PA4195 and PA5155) or (PA4192 and PA5075 and PA5076) or (PA4192 and PA5075 and PA5137) or (PA4192 and PA5075 and PA5139) or (PA4192 and PA5075 and PA5153) or (PA4192 and PA5075 and PA5270) or (PA4192 and PA5076 and PA5154) or (PA4192 and PA5076 and PA5155) or (PA4192 and PA5137 and PA5154) or (PA4192 and PA5137 and PA5155) or (PA4192 and PA5139 and PA5154) or (PA4192 and PA5139 and PA5155) or (PA4192 and PA5153 and PA5154) or (PA4192 and PA5153 and PA5155) or (PA4192 and PA5154 and PA5270) or (PA4192 and PA5155 and PA5270) or (PA4193 and PA4195 and PA5074) or (PA4193 and PA4195 and PA5152) or (PA4193 and PA5074 and PA5076) or (PA4193 and PA5074 and PA5137) or (PA4193 and PA5074 and PA5139) or (PA4193 and PA5074 and PA5153) or (PA4193 and PA5074 and PA5270) or (PA4193 and PA5076 and PA5152) or (PA4193 and PA5137 and PA5152) or (PA4193 and PA5139 and PA5152) or (PA4193 and PA5152 and PA5153) or (PA4193 and PA5152 and PA5270) or (PA4194 and PA4195 and PA5074) or (PA4194 and PA4195 and PA5152) or (PA4194 and PA5074 and PA5076) or (PA4194 and PA5074 and PA5137) or (PA4194 and PA5074 and PA5139) or (PA4194 and PA5074 and PA5153) or (PA4194 and PA5074 and PA5270) or (PA4194 and PA5076 and PA5152) or (PA4194 and PA5137 and PA5152) or (PA4194 and PA5139 and PA5152) or (PA4194 and PA5152 and PA5153) or (PA4194 and PA5152 and PA5270) or (PA4195 and PA5074 and PA5075) or (PA4195 and PA5074 and PA5154) or (PA4195 and PA5074 and PA5155) or (PA4195 and PA5075 and PA5152) or (PA4195 and PA5152 and PA5154) or (PA4195 and PA5152 and PA5155) or (PA5074 and PA5075 and PA5076) or (PA5074 and PA5075 and PA5137) or (PA5074 and PA5075 and PA5139) or (PA5074 and PA5075 and PA5153) or (PA5074 and PA5075 and PA5270) or (PA5074 and PA5076 and PA5154) or (PA5074 and PA5076 and PA5155) or (PA5074 and PA5137 and PA5154) or (PA5074 and PA5137 and PA5155) or (PA5074 and PA5139 and PA5154) or (PA5074 and PA5139 and PA5155) or (PA5074 and PA5153 and PA5154) or (PA5074 and PA5153 and PA5155) or (PA5074 and PA5154 and PA5270) or (PA5074 and PA5155 and PA5270) or (PA5075 and PA5076 and PA5152) or (PA5075 and PA5137 and PA5152) or (PA5075 and PA5139 and PA5152) or (PA5075 and PA5152 and PA5153) or (PA5075 and PA5152 and PA5270) or (PA5076 and PA5152 and PA5154) or (PA5076 and PA5152 and PA5155) or (PA5137 and PA5152 and PA5154) or (PA5137 and PA5152 and PA5155) or (PA5139 and PA5152 and PA5154) or (PA5139 and PA5152 and PA5155) or (PA5152 and PA5153 and PA5154) or (PA5152 and PA5153 and PA5155) or (PA5152 and PA5154 and PA5270) or (PA5152 and PA5155 and PA5270)
   Note: PROTEIN_ASSOCIATION: (PA2204 or PA5153 or PA4027 or PA1260 or PA4195 or PA2902 or PA0777 or PA5137 or PA5139 or PA5270 or PA5076) and (PA2202 or PA2203 or PA1257 or PA4193 or PA4194 or PA1258 or PA5154 or PA5155 or PA5075) and (PA5152 or PA4192 or PA5074 or PA1256)
PROTEIN_CLASS: 3.A.1.3
SOURCE: iMO1056
DGR: -6.82
DGR_ERROR: 0.72
KEGG: null
METACYC: 3.6.3.21-RXN.ce.metaexp.GLN_GLN
BIGG: GLNabc
IMO1056: GLNabc
KEGG_PATHWAY: null
METACYC_PATHWAY: null
MODELSEED_PATHWAY: null
REFERENCES: null

10. L-Ornithine import via ABC system (periplasm to cytoplasm, irreversible), EC 3.6.3.21
   H2O [cytosol] + ATP [cytosol] + Ornithine [periplasm] → ADP [cytosol] + Phosphate [cytosol] + Ornithine [cytosol] + H+ [cytosol]
   Genes: (aotJ [PA0888] and aotQ [PA0889] and aotM [PA0890] and aotP [PA0892]) or (aotQ [PA0889] and aotM [PA0890] and aotP [PA0892] and PA3865) or (hisJ [PA2923] and hisQ [PA2924] and hisM [PA2925] and hisP [PA2926])
   Note: PROTEIN_ASSOCIATION: (HisJ and HisM and HisQ and HisP) or ((AotJ or PA3865) and AotM and AotQ and AotP)
PROTEIN_CLASS: 3.A.1.3.1|3.A.1.3.11
SOURCE: iMO1056
DGR: -6.82
DGR_ERROR: 0.72
KEGG: null
METACYC: null
BIGG: ORNabc
IMO1056: ORNabc
KEGG_PATHWAY: null
METACYC_PATHWAY: null
MODELSEED_PATHWAY: null
REFERENCES: null

11. Choline import via ABC system (periplasm to cytosol, irreversible)
   H2O [cytosol] + ATP [cytosol] + Choline [periplasm] → ADP [cytosol] + Phosphate [cytosol] + H+ [cytosol] + Choline [cytosol]
   Genes: (PA0030 and PA5094 and PA5095) or (PA0030 and PA5094 and PA5377) or (PA0030 and PA5095 and PA5376) or (PA0030 and PA5376 and PA5377) or (PA3236 and PA5094 and PA5095) or (PA3236 and PA5094 and PA5377) or (PA3236 and PA5095 and PA5376) or (PA3236 and PA5376 and PA5377) or (PA3888 and PA3889 and PA3891) or (PA3889 and PA3890 and PA3891) or (PA5094 and PA5095 and PA5096) or (PA5094 and PA5095 and PA5103) or (PA5094 and PA5095 and PA5378) or (PA5094 and PA5095 and PA5388) or (PA5094 and PA5096 and PA5377) or (PA5094 and PA5103 and PA5377) or (PA5094 and PA5377 and PA5378) or (PA5094 and PA5377 and PA5388) or (PA5095 and PA5096 and PA5376) or (PA5095 and PA5103 and PA5376) or (PA5095 and PA5376 and PA5378) or (PA5095 and PA5376 and PA5388) or (PA5096 and PA5376 and PA5377) or (PA5103 and PA5376 and PA5377) or (PA5376 and PA5377 and PA5378) or (PA5376 and PA5377 and PA5388)
   Note: PROTEIN_ASSOCIATION: ((PA5096 or PA0030 or PA5103 or PA5378 or PA5388 or PA3236) and (PA5095 or PA5377) and (PA5094 or PA5376)) or (PA3889 and (PA3890 or PA3888) and PA3891)
PROTEIN_CLASS: 3.A.1.12
SOURCE: iMO1056
DGR: -6.82
DGR_ERROR: 0.72
KEGG: null
METACYC: null
BIGG: CHLabc
IMO1056: CHLabc
KEGG_PATHWAY: null
METACYC_PATHWAY: null
MODELSEED_PATHWAY: null
REFERENCES: null

12. D-Ribose import via ABC system (periplasm to cytoplasm, irreversible), EC 3.6.3.17
   H2O [cytosol] + ATP [cytosol] + D-Ribose [periplasm] → ADP [cytosol] + Phosphate [cytosol] + H+ [cytosol] + D-Ribose [cytosol]
   Genes: rbsB [PA1946] and rbsA [PA1947] and rbsC [PA1948]
   Note: PROTEIN_ASSOCIATION: RbsB and RbsC and RbsA
PROTEIN_CLASS: 3.A.1.2.1|3.A.1.2.13|3.A.1.2.19
SOURCE: iMO1056|Opt208964
DGR: -6.82
DGR_ERROR: 0.72
KEGG: null
METACYC: TRANS-RXNAVI-26732.ce.brachyexp.CPD-10330_CPD-10330
BIGG: RIBabc
IMO1056: RIBabc
KEGG_PATHWAY: null
METACYC_PATHWAY: null
MODELSEED_PATHWAY: null
REFERENCES: null

13. L-Leucine import via ABC system (periplasm to cytosol, irreversible), EC 3.6.3.22
   H2O [cytosol] + ATP [cytosol] + L-Leucine [periplasm] → ADP [cytosol] + Phosphate [cytosol] + H+ [cytosol] + L-Leucine [cytosol]
   Genes: (braG [PA1070] and braF [PA1071] and braE [PA1072] and braD [PA1073] and braC [PA1074]) or (braG [PA1070] and braF [PA1071] and braE [PA1072] and braD [PA1073] and amiC [PA3364]) or (braG [PA1070] and braF [PA1071] and braE [PA1072] and braD [PA1073] and PA4913) or (braG [PA1070] and braF [PA1071] and braE [PA1072] and braC [PA1074] and PA4912) or (braG [PA1070] and braF [PA1071] and braE [PA1072] and amiC [PA3364] and PA4912) or (braG [PA1070] and braF [PA1071] and braE [PA1072] and PA4912 and PA4913) or (braG [PA1070] and braF [PA1071] and braD [PA1073] and braC [PA1074] and PA4911) or (braG [PA1070] and braF [PA1071] and braD [PA1073] and amiC [PA3364] and PA4911) or (braG [PA1070] and braF [PA1071] and braD [PA1073] and PA4911 and PA4913) or (braG [PA1070] and braF [PA1071] and braC [PA1074] and PA4911 and PA4912) or (braG [PA1070] and braF [PA1071] and amiC [PA3364] and PA4911 and PA4912) or (braG [PA1070] and braF [PA1071] and PA4911 and PA4912 and PA4913) or (braG [PA1070] and braE [PA1072] and braD [PA1073] and braC [PA1074] and PA4910) or (braG [PA1070] and braE [PA1072] and braD [PA1073] and amiC [PA3364] and PA4910) or (braG [PA1070] and braE [PA1072] and braD [PA1073] and PA4910 and PA4913) or (braG [PA1070] and braE [PA1072] and braC [PA1074] and PA4910 and PA4912) or (braG [PA1070] and braE [PA1072] and amiC [PA3364] and PA4910 and PA4912) or (braG [PA1070] and braE [PA1072] and PA4910 and PA4912 and PA4913) or (braG [PA1070] and braD [PA1073] and braC [PA1074] and PA4910 and PA4911) or (braG [PA1070] and braD [PA1073] and amiC [PA3364] and PA4910 and PA4911) or (braG [PA1070] and braD [PA1073] and PA4910 and PA4911 and PA4913) or (braG [PA1070] and braC [PA1074] and PA4910 and PA4911 and PA4912) or (braG [PA1070] and amiC [PA3364] and PA4910 and PA4911 and PA4912) or (braG [PA1070] and PA4910 and PA4911 and PA4912 and PA4913) or (braF [PA1071] and braE [PA1072] and braD [PA1073] and braC [PA1074] and PA4909) or (braF [PA1071] and braE [PA1072] and braD [PA1073] and amiC [PA3364] and PA4909) or (braF [PA1071] and braE [PA1072] and braD [PA1073] and PA4909 and PA4913) or (braF [PA1071] and braE [PA1072] and braC [PA1074] and PA4909 and PA4912) or (braF [PA1071] and braE [PA1072] and amiC [PA3364] and PA4909 and PA4912) or (braF [PA1071] and braE [PA1072] and PA4909 and PA4912 and PA4913) or (braF [PA1071] and braD [PA1073] and braC [PA1074] and PA4909 and PA4911) or (braF [PA1071] and braD [PA1073] and amiC [PA3364] and PA4909 and PA4911) or (braF [PA1071] and braD [PA1073] and PA4909 and PA4911 and PA4913) or (braF [PA1071] and braC [PA1074] and PA4909 and PA4911 and PA4912) or (braF [PA1071] and amiC [PA3364] and PA4909 and PA4911 and PA4912) or (braF [PA1071] and PA4909 and PA4911 and PA4912 and PA4913) or (braE [PA1072] and braD [PA1073] and braC [PA1074] and PA4909 and PA4910) or (braE [PA1072] and braD [PA1073] and amiC [PA3364] and PA4909 and PA4910) or (braE [PA1072] and braD [PA1073] and PA4909 and PA4910 and PA4913) or (braE [PA1072] and braC [PA1074] and PA4909 and PA4910 and PA4912) or (braE [PA1072] and amiC [PA3364] and PA4909 and PA4910 and PA4912) or (braE [PA1072] and PA4909 and PA4910 and PA4912 and PA4913) or (braD [PA1073] and braC [PA1074] and PA4909 and PA4910 and PA4911) or (braD [PA1073] and amiC [PA3364] and PA4909 and PA4910 and PA4911) or (braD [PA1073] and PA4909 and PA4910 and PA4911 and PA4913) or (braC [PA1074] and PA4909 and PA4910 and PA4911 and PA4912) or (amiC [PA3364] and PA4909 and PA4910 and PA4911 and PA4912) or (PA4909 and PA4910 and PA4911 and PA4912 and PA4913)
   Note: PROTEIN_ASSOCIATION: (BraC or PA4913 or AmiC) and (BraD or PA4912) and (BraE or PA4911) and (BraF or PA4910) and (BraG or PA4909)
PROTEIN_CLASS: 3.A.1.4
SOURCE: iMO1056|Opt208964
DGR: -6.82
DGR_ERROR: 0.72
KEGG: null
METACYC: 3.6.3.22-RXN.ce.metaexp.LEU_LEU
BIGG: LEUabc
IMO1056: LEUabc
KEGG_PATHWAY: null
METACYC_PATHWAY: null
MODELSEED_PATHWAY: null
REFERENCES: null

14. Putrescine import via ABC system (periplasm to cytosol, irreversible), EC 3.6.3.31
   H2O [cytosol] + ATP [cytosol] + Putrescine [periplasm] → ADP [cytosol] + Phosphate [cytosol] + H+ [cytosol] + Putrescine [cytosol]
   Genes: (PA0203 and PA0204 and PA0205 and PA0206) or (PA0203 and PA0204 and PA0205 and PA0326) or (PA0203 and PA0204 and PA0205 and potA [PA3607]) or (PA0203 and PA0204 and PA0206 and PA0325) or (PA0203 and PA0204 and PA0206 and potB [PA3608]) or (PA0203 and PA0204 and PA0325 and PA0326) or (PA0203 and PA0204 and PA0325 and potA [PA3607]) or (PA0203 and PA0204 and PA0326 and potB [PA3608]) or (PA0203 and PA0204 and potA [PA3607] and potB [PA3608]) or (PA0203 and PA0205 and PA0206 and PA0324) or (PA0203 and PA0205 and PA0206 and potC [PA3609]) or (PA0203 and PA0205 and PA0324 and PA0326) or (PA0203 and PA0205 and PA0324 and potA [PA3607]) or (PA0203 and PA0205 and PA0326 and potC [PA3609]) or (PA0203 and PA0205 and potA [PA3607] and potC [PA3609]) or (PA0203 and PA0206 and PA0324 and PA0325) or (PA0203 and PA0206 and PA0324 and potB [PA3608]) or (PA0203 and PA0206 and PA0325 and potC [PA3609]) or (PA0203 and PA0206 and potB [PA3608] and potC [PA3609]) or (PA0203 and PA0324 and PA0325 and PA0326) or (PA0203 and PA0324 and PA0325 and potA [PA3607]) or (PA0203 and PA0324 and PA0326 and potB [PA3608]) or (PA0203 and PA0324 and potA [PA3607] and potB [PA3608]) or (PA0203 and PA0325 and PA0326 and potC [PA3609]) or (PA0203 and PA0325 and potA [PA3607] and potC [PA3609]) or (PA0203 and PA0326 and potB [PA3608] and potC [PA3609]) or (PA0203 and potA [PA3607] and potB [PA3608] and potC [PA3609]) or (PA0204 and PA0205 and PA0206 and PA0323) or (PA0204 and PA0205 and PA0206 and potD [PA3610]) or (PA0204 and PA0205 and PA0323 and PA0326) or (PA0204 and PA0205 and PA0323 and potA [PA3607]) or (PA0204 and PA0205 and PA0326 and potD [PA3610]) or (PA0204 and PA0205 and potA [PA3607] and potD [PA3610]) or (PA0204 and PA0206 and PA0323 and PA0325) or (PA0204 and PA0206 and PA0323 and potB [PA3608]) or (PA0204 and PA0206 and PA0325 and potD [PA3610]) or (PA0204 and PA0206 and potB [PA3608] and potD [PA3610]) or (PA0204 and PA0323 and PA0325 and PA0326) or (PA0204 and PA0323 and PA0325 and potA [PA3607]) or (PA0204 and PA0323 and PA0326 and potB [PA3608]) or (PA0204 and PA0323 and potA [PA3607] and potB [PA3608]) or (PA0204 and PA0325 and PA0326 and potD [PA3610]) or (PA0204 and PA0325 and potA [PA3607] and potD [PA3610]) or (PA0204 and PA0326 and potB [PA3608] and potD [PA3610]) or (PA0204 and potA [PA3607] and potB [PA3608] and potD [PA3610]) or (PA0205 and PA0206 and PA0323 and PA0324) or (PA0205 and PA0206 and PA0323 and potC [PA3609]) or (PA0205 and PA0206 and PA0324 and potD [PA3610]) or (PA0205 and PA0206 and potC [PA3609] and potD [PA3610]) or (PA0205 and PA0323 and PA0324 and PA0326) or (PA0205 and PA0323 and PA0324 and potA [PA3607]) or (PA0205 and PA0323 and PA0326 and potC [PA3609]) or (PA0205 and PA0323 and potA [PA3607] and potC [PA3609]) or (PA0205 and PA0324 and PA0326 and potD [PA3610]) or (PA0205 and PA0324 and potA [PA3607] and potD [PA3610]) or (PA0205 and PA0326 and potC [PA3609] and potD [PA3610]) or (PA0205 and potA [PA3607] and potC [PA3609] and potD [PA3610]) or (PA0206 and PA0323 and PA0324 and PA0325) or (PA0206 and PA0323 and PA0324 and potB [PA3608]) or (PA0206 and PA0323 and PA0325 and potC [PA3609]) or (PA0206 and PA0323 and potB [PA3608] and potC [PA3609]) or (PA0206 and PA0324 and PA0325 and potD [PA3610]) or (PA0206 and PA0324 and potB [PA3608] and potD [PA3610]) or (PA0206 and PA0325 and potC [PA3609] and potD [PA3610]) or (PA0206 and potB [PA3608] and potC [PA3609] and potD [PA3610]) or (spuD [PA0300] and spuF [PA0302] and spuG [PA0303] and spuH [PA0304]) or (spuE [PA0301] and spuF [PA0302] and spuG [PA0303] and spuH [PA0304]) or (spuF [PA0302] and spuG [PA0303] and spuH [PA0304] and PA1410) or (spuF [PA0302] and spuG [PA0303] and spuH [PA0304] and PA2592) or (spuF [PA0302] and spuG [PA0303] and spuH [PA0304] and PA2711) or (PA0323 and PA0324 and PA0325 and PA0326) or (PA0323 and PA0324 and PA0325 and potA [PA3607]) or (PA0323 and PA0324 and PA0326 and potB [PA3608]) or (PA0323 and PA0324 and potA [PA3607] and potB [PA3608]) or (PA0323 and PA0325 and PA0326 and potC [PA3609]) or (PA0323 and PA0325 and potA [PA3607] and potC [PA3609]) or (PA0323 and PA0326 and potB [PA3608] and potC [PA3609]) or (PA0323 and potA [PA3607] and potB [PA3608] and potC [PA3609]) or (PA0324 and PA0325 and PA0326 and potD [PA3610]) or (PA0324 and PA0325 and potA [PA3607] and potD [PA3610]) or (PA0324 and PA0326 and potB [PA3608] and potD [PA3610]) or (PA0324 and potA [PA3607] and potB [PA3608] and potD [PA3610]) or (PA0325 and PA0326 and potC [PA3609] and potD [PA3610]) or (PA0325 and potA [PA3607] and potC [PA3609] and potD [PA3610]) or (PA0326 and potB [PA3608] and potC [PA3609] and potD [PA3610]) or (potA [PA3607] and potB [PA3608] and potC [PA3609] and potD [PA3610])
   Note: PROTEIN_ASSOCIATION: ((PotD or PA0323 or PA0203) and (PotC or PA0324 or PA0204) and (PotB or PA0325 or PA0205) and (PotA or PA0206 or PA0326)) or ((SpuD or SpuE or PA1410 or PA2711 or PA2592) and SpuH and SpuG and SpuF)
PROTEIN_CLASS: 3.A.1.11.1|3.A.1.11.2
SOURCE: iMO1056|Opt208964
DGR: -6.82
DGR_ERROR: 0.72
KEGG: null
METACYC: null
BIGG: PTRCabc
IMO1056: PTRCabc
KEGG_PATHWAY: null
METACYC_PATHWAY: null
MODELSEED_PATHWAY: null
REFERENCES: null

15. L-Histidine import via ABC system (periplasm to cytosol, irreversible), EC 3.6.3.21
   H2O [cytosol] + ATP [cytosol] + L-Histidine [periplasm] → ADP [cytosol] + Phosphate [cytosol] + H+ [cytosol] + L-Histidine [cytosol]
   Genes: (hisJ [PA2923] and hisQ [PA2924] and hisM [PA2925] and hisP [PA2926]) or (braG [PA1070] and braF [PA1071] and braE [PA1072] and braD [PA1073] and braC [PA1074]) or (braG [PA1070] and braF [PA1071] and braE [PA1072] and braD [PA1073] and amiC [PA3364]) or (braG [PA1070] and braF [PA1071] and braE [PA1072] and braD [PA1073] and PA4913) or (braG [PA1070] and braF [PA1071] and braE [PA1072] and braC [PA1074] and PA4912) or (braG [PA1070] and braF [PA1071] and braE [PA1072] and amiC [PA3364] and PA4912) or (braG [PA1070] and braF [PA1071] and braE [PA1072] and PA4912 and PA4913) or (braG [PA1070] and braF [PA1071] and braD [PA1073] and braC [PA1074] and PA4911) or (braG [PA1070] and braF [PA1071] and braD [PA1073] and amiC [PA3364] and PA4911) or (braG [PA1070] and braF [PA1071] and braD [PA1073] and PA4911 and PA4913) or (braG [PA1070] and braF [PA1071] and braC [PA1074] and PA4911 and PA4912) or (braG [PA1070] and braF [PA1071] and amiC [PA3364] and PA4911 and PA4912) or (braG [PA1070] and braF [PA1071] and PA4911 and PA4912 and PA4913) or (braG [PA1070] and braE [PA1072] and braD [PA1073] and braC [PA1074] and PA4910) or (braG [PA1070] and braE [PA1072] and braD [PA1073] and amiC [PA3364] and PA4910) or (braG [PA1070] and braE [PA1072] and braD [PA1073] and PA4910 and PA4913) or (braG [PA1070] and braE [PA1072] and braC [PA1074] and PA4910 and PA4912) or (braG [PA1070] and braE [PA1072] and amiC [PA3364] and PA4910 and PA4912) or (braG [PA1070] and braE [PA1072] and PA4910 and PA4912 and PA4913) or (braG [PA1070] and braD [PA1073] and braC [PA1074] and PA4910 and PA4911) or (braG [PA1070] and braD [PA1073] and amiC [PA3364] and PA4910 and PA4911) or (braG [PA1070] and braD [PA1073] and PA4910 and PA4911 and PA4913) or (braG [PA1070] and braC [PA1074] and PA4910 and PA4911 and PA4912) or (braG [PA1070] and amiC [PA3364] and PA4910 and PA4911 and PA4912) or (braG [PA1070] and PA4910 and PA4911 and PA4912 and PA4913) or (braF [PA1071] and braE [PA1072] and braD [PA1073] and braC [PA1074] and PA4909) or (braF [PA1071] and braE [PA1072] and braD [PA1073] and amiC [PA3364] and PA4909) or (braF [PA1071] and braE [PA1072] and braD [PA1073] and PA4909 and PA4913) or (braF [PA1071] and braE [PA1072] and braC [PA1074] and PA4909 and PA4912) or (braF [PA1071] and braE [PA1072] and amiC [PA3364] and PA4909 and PA4912) or (braF [PA1071] and braE [PA1072] and PA4909 and PA4912 and PA4913) or (braF [PA1071] and braD [PA1073] and braC [PA1074] and PA4909 and PA4911) or (braF [PA1071] and braD [PA1073] and amiC [PA3364] and PA4909 and PA4911) or (braF [PA1071] and braD [PA1073] and PA4909 and PA4911 and PA4913) or (braF [PA1071] and braC [PA1074] and PA4909 and PA4911 and PA4912) or (braF [PA1071] and amiC [PA3364] and PA4909 and PA4911 and PA4912) or (braF [PA1071] and PA4909 and PA4911 and PA4912 and PA4913) or (braE [PA1072] and braD [PA1073] and braC [PA1074] and PA4909 and PA4910) or (braE [PA1072] and braD [PA1073] and amiC [PA3364] and PA4909 and PA4910) or (braE [PA1072] and braD [PA1073] and PA4909 and PA4910 and PA4913) or (braE [PA1072] and braC [PA1074] and PA4909 and PA4910 and PA4912) or (braE [PA1072] and amiC [PA3364] and PA4909 and PA4910 and PA4912) or (braE [PA1072] and PA4909 and PA4910 and PA4912 and PA4913) or (braD [PA1073] and braC [PA1074] and PA4909 and PA4910 and PA4911) or (braD [PA1073] and amiC [PA3364] and PA4909 and PA4910 and PA4911) or (braD [PA1073] and PA4909 and PA4910 and PA4911 and PA4913) or (braC [PA1074] and PA4909 and PA4910 and PA4911 and PA4912) or (amiC [PA3364] and PA4909 and PA4910 and PA4911 and PA4912) or (PA4909 and PA4910 and PA4911 and PA4912 and PA4913)
   Note: PROTEIN_ASSOCIATION: (HisJ and HisM and HisQ and HisP) or ((BraC or PA4913 or AmiC) and (BraD or PA4912) and (BraE or PA4911) and (BraF or PA4910) and (BraG or PA4909))
PROTEIN_CLASS: 3.A.1.3.1|3.A.1.4
SOURCE: iMO1056|Opt208964
DGR: -6.82
DGR_ERROR: 0.72
KEGG: null
METACYC: 3.6.3.21-RXN.ce.metaexp.HIS_HIS
BIGG: HISabc
IMO1056: HISabc
KEGG_PATHWAY: null
METACYC_PATHWAY: null
MODELSEED_PATHWAY: null
REFERENCES: null